A KEGG organism pathway
Organism: Listeria monocytogenes Lm60 (serotype 1/2a) (Prokaryotes > Bacteria > Bacilli > Listeria)
Projected from a reference pathway through KEGG orthologs, so not all of it need apply to this organism.

[Reaction sequence 1]
1. ADP => dADP. dADP + Thioredoxin disulfide + H2O <=> Thioredoxin + ADP (R02017, EC 1.17.4.1). Catalysed by ribonucleoside-diphosphate reductase alpha chain: IJ09_14135; ribonucleoside-diphosphate reductase beta chain: IJ09_14140.
2. dADP <=> dATP. ATP + dADP <=> ADP + dATP (R01137, EC 2.7.4.6). Catalysed by nucleoside-diphosphate kinase: IJ09_00185.
3. New starting compound: GDP => dGDP. dGDP + Thioredoxin disulfide + H2O <=> GDP + Thioredoxin (R02019, EC 1.17.4.1). Catalysed by ribonucleoside-diphosphate reductase alpha chain: IJ09_14135; ribonucleoside-diphosphate reductase beta chain: IJ09_14140.
4. dGDP <=> dGTP. ATP + dGDP <=> ADP + dGTP (R01857, EC 2.7.4.6). Catalysed by nucleoside-diphosphate kinase: IJ09_00185.
5. New starting compound: CDP => dCDP. dCDP + Thioredoxin disulfide + H2O <=> Thioredoxin + CDP (R02024, EC 1.17.4.1). Catalysed by ribonucleoside-diphosphate reductase alpha chain: IJ09_14135; ribonucleoside-diphosphate reductase beta chain: IJ09_14140.
6. dCDP <=> dCTP. ATP + dCDP <=> ADP + dCTP (R02326, EC 2.7.4.6). Catalysed by nucleoside-diphosphate kinase: IJ09_00185.
7. New starting compound: UDP <=> dUDP. dUDP + Thioredoxin disulfide + H2O <=> Thioredoxin + UDP (R02018, EC 1.17.4.1). Catalysed by ribonucleoside-diphosphate reductase alpha chain: IJ09_14135; ribonucleoside-diphosphate reductase beta chain: IJ09_14140.
8. dUDP <=> dUTP. ATP + dUDP <=> ADP + dUTP (R02331, EC 2.7.4.6). Catalysed by nucleoside-diphosphate kinase: IJ09_00185.

[Reaction sequence 2]
1. UDP <=> dUDP. Reaction R02018 (IJ09_14135, IJ09_14140), as in step 7 of reaction sequence 1.
2. dUDP <=> dUTP. Reaction R02331 (IJ09_00185), as in step 8 of reaction sequence 1.
3. dUTP => dUMP. dUTP + H2O <=> dUMP + Diphosphate (R02100, EC 3.6.1.23). Catalysed by dUTP diphosphatase: IJ09_01400.
4. dUMP => dTMP. dUMP + 5,10-Methylenetetrahydrofolate <=> Dihydrofolate + dTMP (R02101, EC 2.1.1.45). Catalysed by thymidylate synthase: IJ09_00460.
5. dTMP => dTDP. ATP + dTMP <=> ADP + dTDP (R02094, EC 2.7.4.9). Catalysed by dTMP kinase: IJ09_11250.
6. dTDP <=> dTTP. ATP + dTDP <=> ADP + dTTP (R02093, EC 2.7.4.6). Catalysed by nucleoside-diphosphate kinase: IJ09_00185.

[Reaction sequence 3]
1. IMP => Xanthosine 5'-phosphate. IMP + NAD+ + H2O <=> Xanthosine 5'-phosphate + NADH + H+ (R01130, EC 1.1.1.205). Catalysed by IMP dehydrogenase: IJ09_09705, IJ09_10915.
2. Xanthosine 5'-phosphate => GMP. ATP + Xanthosine 5'-phosphate + Ammonia <=> AMP + Diphosphate + GMP (R01230, EC 6.3.5.2). Catalysed by GMP synthase (glutamine-hydrolysing): IJ09_04805. Alternatively: ATP + Xanthosine 5'-phosphate + L-Glutamine + H2O <=> AMP + Diphosphate + GMP + L-Glutamate (R01231, EC 6.3.5.2). Catalysed by GMP synthase (glutamine-hydrolysing): IJ09_04805.
3. GMP <=> GDP. ATP + GMP <=> ADP + GDP (R00332, EC 2.7.4.8). Catalysed by guanylate kinase: IJ09_00695.
4. GDP <=> GTP. ATP + GDP <=> ADP + GTP (R00330, EC 2.7.4.6). Catalysed by nucleoside-diphosphate kinase: IJ09_00185.

[Reaction sequence 4]
1. UMP <=> UDP. ATP + UMP <=> ADP + UDP (R00158, EC 2.7.4.22). Catalysed by uridylate kinase: pyrH (IJ09_03445).
2. UDP <=> UTP. ATP + UDP <=> ADP + UTP (R00156, EC 2.7.4.6). Catalysed by nucleoside-diphosphate kinase: IJ09_00185.
3. UTP => CTP. ATP + UTP + Ammonia <=> ADP + Orthophosphate + CTP (R00571, EC 6.3.4.2). Catalysed by CTP synthase: IJ09_12005. Alternatively: ATP + UTP + L-Glutamine + H2O <=> ADP + Orthophosphate + CTP + L-Glutamate (R00573, EC 6.3.4.2). Catalysed by CTP synthase: IJ09_12005.
4. CTP <=> CDP. ATP + CDP <=> ADP + CTP (R00570, EC 2.7.4.6). Catalysed by nucleoside-diphosphate kinase: IJ09_00185.

[Reaction sequence 5]
1. IMP => N6-(1,2-Dicarboxyethyl)-AMP. GTP + IMP + L-Aspartate <=> GDP + Orthophosphate + N6-(1,2-Dicarboxyethyl)-AMP (R01135, EC 6.3.4.4). Catalysed by adenylosuccinate synthase: IJ09_10095.
2. N6-(1,2-Dicarboxyethyl)-AMP => AMP. N6-(1,2-Dicarboxyethyl)-AMP <=> Fumarate + AMP (R01083, EC 4.3.2.2). Catalysed by adenylosuccinate lyase: IJ09_00990.
3. AMP <=> ADP. ATP + AMP <=> 2 ADP (R00127, EC 2.7.4.3). Catalysed by adenylate kinase: IJ09_11685.
4. ADP <=> ATP. ATP + NDP <=> ADP + Nucleoside triphosphate (R00331, EC 2.7.4.6). Catalysed by nucleoside-diphosphate kinase: IJ09_00185.

[Further reactions]
Inosine <=> Hypoxanthine. Inosine + Orthophosphate <=> Hypoxanthine + alpha-D-Ribose 1-phosphate (R01863, EC 2.4.2.1). Catalysed by purine-nucleoside phosphorylase: IJ09_00065; purine-nucleoside phosphorylase: IJ09_00550.
Guanosine <=> Guanine. Guanosine + Orthophosphate <=> Guanine + alpha-D-Ribose 1-phosphate (R02147, EC 2.4.2.1). Catalysed by purine-nucleoside phosphorylase: IJ09_00065; purine-nucleoside phosphorylase: IJ09_00550.
Adenine <=> AMP. AMP + Diphosphate <=> Adenine + 5-Phospho-alpha-D-ribose 1-diphosphate (R00190, EC 2.4.2.7). Catalysed by adenine phosphoribosyltransferase: IJ09_02375.
Adenine => Hypoxanthine. Adenine + H2O <=> Hypoxanthine + Ammonia (R01244, EC 3.5.4.2). Catalysed by adenine deaminase: IJ09_01145.
Hypoxanthine => IMP. IMP + Diphosphate <=> Hypoxanthine + 5-Phospho-alpha-D-ribose 1-diphosphate (R01132, EC 2.4.2.8). Catalysed by hypoxanthine phosphoribosyltransferase: IJ09_09265.
dGTP => Deoxyguanosine. dGTP + H2O <=> Deoxyguanosine + Triphosphate (R01856, EC 3.1.5.1). Catalysed by dGTPase: IJ09_11455.
Deoxyguanosine <=> Guanine. Deoxyguanosine + Orthophosphate <=> Guanine + 2-Deoxy-D-ribose 1-phosphate (R01969, EC 2.4.2.1). Catalysed by purine-nucleoside phosphorylase: IJ09_00065; purine-nucleoside phosphorylase: IJ09_00550.
Guanine => GMP. GMP + Diphosphate <=> Guanine + 5-Phospho-alpha-D-ribose 1-diphosphate (R01229, EC 2.4.2.22, 2.4.2.8). Catalysed by hypoxanthine phosphoribosyltransferase: IJ09_09265; xanthine phosphoribosyltransferase: IJ09_00410.
dGMP <=> dGDP. ATP + dGMP <=> ADP + dGDP (R02090, EC 2.7.4.8). Catalysed by guanylate kinase: IJ09_00695.
Uracil => UMP. UMP + Diphosphate <=> Uracil + 5-Phospho-alpha-D-ribose 1-diphosphate (R00966, EC 2.4.2.9). Catalysed by uracil phosphoribosyltransferase: upp (IJ09_12110); pyrimidine operon attenuation protein / uracil phosphoribosyltransferase: IJ09_00630.
Uridine => UMP. ATP + Uridine <=> ADP + UMP (R00964, EC 2.7.1.48). Catalysed by uridine kinase: IJ09_02510.
Uridine => UMP. GTP + Uridine <=> GDP + UMP (R00968, EC 2.7.1.48). Catalysed by uridine kinase: IJ09_02510.
Uridine <=> Uracil. Uridine + Orthophosphate <=> Uracil + alpha-D-Ribose 1-phosphate (R01876, EC 2.4.2.2). Catalysed by pyrimidine-nucleoside phosphorylase: deoA (IJ09_15250).
Cytidine => CMP. ATP + Cytidine <=> ADP + CMP (R00513, EC 2.7.1.48). Catalysed by uridine kinase: IJ09_02510.
CMP <=> CDP. ATP + CMP <=> ADP + CDP (R00512, EC 2.7.4.25). Catalysed by CMP/dCMP kinase: IJ09_00135.
Cytidine => CMP. GTP + Cytidine <=> GDP + CMP (R00517, EC 2.7.1.48). Catalysed by uridine kinase: IJ09_02510.
Cytidine => Uridine. Cytidine + H2O <=> Uridine + Ammonia (R01878, EC 3.5.4.5). Catalysed by cytidine deaminase: IJ09_02690.
Cytidine <=> Cytosine. Cytidine + Orthophosphate <=> Cytosine + alpha-D-Ribose 1-phosphate (R02296, EC 2.4.2.2). Catalysed by pyrimidine-nucleoside phosphorylase: deoA.
dCMP => dUMP. dCMP + H2O <=> dUMP + Ammonia (R01663, EC 3.5.4.12). Catalysed by dCMP deaminase: IJ09_02590.
dUMP => dUDP. ATP + dUMP <=> ADP + dUDP (R02098, EC 2.7.4.9). Catalysed by dTMP kinase: IJ09_11250.
Deoxyuridine => dUMP. ATP + Deoxyuridine <=> ADP + dUMP (R02099, EC 2.7.1.21). Catalysed by thymidine kinase: IJ09_12080.
dCMP <=> dCDP. ATP + dCMP <=> ADP + dCDP (R01665, EC 2.7.4.25). Catalysed by CMP/dCMP kinase: IJ09_00135.
Deoxycytidine => Deoxyuridine. Deoxycytidine + H2O <=> Deoxyuridine + Ammonia (R02485, EC 3.5.4.5). Catalysed by cytidine deaminase: IJ09_02690.
Thymidine => dTMP. ATP + Thymidine <=> ADP + dTMP (R01567, EC 2.7.1.21). Catalysed by thymidine kinase: IJ09_12080.
Thymidine <=> Thymine. Thymidine + Orthophosphate <=> Thymine + 2-Deoxy-D-ribose 1-phosphate (R01570, EC 2.4.2.2). Catalysed by pyrimidine-nucleoside phosphorylase: deoA.
Adenosine <=> Adenine. Adenosine + Orthophosphate <=> Adenine + alpha-D-Ribose 1-phosphate (R01561, EC 2.4.2.1). Catalysed by purine-nucleoside phosphorylase: IJ09_00065; purine-nucleoside phosphorylase: IJ09_00550.
Xanthine => Xanthosine 5'-phosphate. Xanthosine 5'-phosphate + Diphosphate <=> Xanthine + 5-Phospho-alpha-D-ribose 1-diphosphate (R02142, EC 2.4.2.22, 2.4.2.8). Catalysed by hypoxanthine phosphoribosyltransferase: IJ09_09265; xanthine phosphoribosyltransferase: IJ09_00410.
Xanthosine <=> Xanthine. Xanthosine + Orthophosphate <=> Xanthine + alpha-D-Ribose 1-phosphate (R02297, EC 2.4.2.1). Catalysed by purine-nucleoside phosphorylase: IJ09_00065; purine-nucleoside phosphorylase: IJ09_00550.
ATP => dATP. ATP + Formate <=> dATP + CO2 + H2O (R11634, EC 1.1.98.6). Catalysed by ribonucleoside-triphosphate reductase (formate): IJ09_08865.
GTP => dGTP. GTP + Formate <=> dGTP + CO2 + H2O (R11633, EC 1.1.98.6). Catalysed by ribonucleoside-triphosphate reductase (formate): IJ09_08865.
UTP => dUTP. UTP + Formate <=> dUTP + CO2 + H2O (R11635, EC 1.1.98.6). Catalysed by ribonucleoside-triphosphate reductase (formate): IJ09_08865.
CTP => dCTP. CTP + Formate <=> dCTP + CO2 + H2O (R11636, EC 1.1.98.6). Catalysed by ribonucleoside-triphosphate reductase (formate): IJ09_08865.
XTP => Xanthosine 5'-phosphate. XTP + H2O <=> Xanthosine 5'-phosphate + Diphosphate (R02720, EC 3.6.1.66). Catalysed by XTP/dITP diphosphohydrolase: IJ09_04140.
dIDP <=> dITP. ATP + dIDP <=> ADP + dITP (R03530, EC 2.7.4.6). Catalysed by nucleoside-diphosphate kinase: IJ09_00185.
dITP => 2'-Deoxyinosine 5'-phosphate. dITP + H2O <=> 2'-Deoxyinosine 5'-phosphate + Diphosphate (R03531, EC 3.6.1.66). Catalysed by XTP/dITP diphosphohydrolase: IJ09_04140.
Deoxyinosine <=> Hypoxanthine. Deoxyinosine + Orthophosphate <=> Hypoxanthine + 2-Deoxy-D-ribose 1-phosphate (R02748, EC 2.4.2.1). Catalysed by purine-nucleoside phosphorylase: IJ09_00065; purine-nucleoside phosphorylase: IJ09_00550.
IDP <=> ITP. ATP + IDP <=> ADP + ITP (R00722, EC 2.7.4.6). Catalysed by nucleoside-diphosphate kinase: IJ09_00185.
dAMP <=> dADP. ATP + dAMP <=> ADP + dADP (R01547, EC 2.7.4.3). Catalysed by adenylate kinase: IJ09_11685.
Deoxyadenosine <=> Adenine. Deoxyadenosine + Orthophosphate <=> Adenine + 2-Deoxy-D-ribose 1-phosphate (R02557, EC 2.4.2.1). Catalysed by purine-nucleoside phosphorylase: IJ09_00065; purine-nucleoside phosphorylase: IJ09_00550.

This pathway is Nucleotide metabolism - Listeria monocytogenes Lm60 (serotype 1/2a).
KEGG pathway lmom01232
Class: Pathway map

[Modules complete in this genome]
Adenine ribonucleotide biosynthesis, IMP => ADP,ATP (M00049)
Guanine ribonucleotide biosynthesis, IMP => GDP,GTP (M00050)
Pyrimidine ribonucleotide biosynthesis, UMP => UDP/UTP,CDP/CTP (M00052)
Deoxyribonucleotide biosynthesis, ADP/GDP/CDP/UDP => dATP/dGTP/dCTP/dUTP (M00053)
Pyrimidine deoxyribonucleotide biosynthesis, UDP => dTTP (M00938)
